One subsystem of Path2Models BMID000000142507, a genome-scale metabolic model of Candidatus Portiera aleyrodidarum BT-B-HRs: 4 reactions and 5 genes.
The model assigns no subsystems; reactions are grouped by the KEGG pathway of their KEGG reaction, so a group may be only a fragment of its pathway. Arrows are two-way because the pipeline did not curate directions.

1. R07603, EC 1.2.4.4
   2 H(+) + (S)-3-methyl-2-oxovalerate + Thiamine diphosphate ⇌ CO(2) + 2-Methyl-1-hydroxybutyl-TPP  (intracellular)
   Genes: lpdA [B186_125]

2. R07604, EC 1.2.4.4
   H(+) + [Dihydrolipoyllysine-residue (2-methylpropanoyl)transferase] S-(2-methylbutanoyl)dihydrolipoyllysine + Thiamine diphosphate ⇌ 2-Methyl-1-hydroxybutyl-TPP + Enzyme N6-(lipoyl)lysine  (intracellular)
   Genes: lpdA [B186_125]

3. enzyme N6-(dihydrolipoyl)lysine:NAD+ oxidoreductase, EC 1.8.1.4
   H(+) + NADH(2-) + Enzyme N6-(lipoyl)lysine ⇌ dihydrolipoylprotein + NAD(+)  (intracellular)
   Genes: lpdA [B186_125] or B186_RS00600 [B186_123] or odhB [B186_124] or B186_RS00750 [B186_150] or aceE [B186_151]

4. (S)-2-methylbutanoyl-CoA:enzyme N6-(dihydrolipoyl)lysine S-(2-methylbutanoyl)transferase, EC 2.3.1.168
   dihydrolipoylprotein + 2-methylbutanoyl-CoA ⇌ CoA + [Dihydrolipoyllysine-residue (2-methylpropanoyl)transferase] S-(2-methylbutanoyl)dihydrolipoyllysine  (intracellular)
   Genes: lpdA [B186_125]

Genes: lpdA, B186_RS00600, odhB, B186_RS00750, aceE

Subsystem: Valine, leucine and isoleucine degradation